AGORA2 Bacteroides ureolyticus DSM 20703: Alanine and aspartate metabolism
Organism: Bacteroides ureolyticus DSM 20703
8 reactions and 10 genes.

- L-alanine ⇌ D-alanine in the cytosol. Alanine Racemase (EC 5.1.1.1), encoded by 1121102.3.1245.peg. Rhea 20252; KEGG R00401; MetaNetX MNXR95693.
- 2 D-alanine + ATP → ADP + D-Alanyl-D-alanine + H+ + phosphate in the cytosol. D-alanine--D-alanine ligase (EC 6.3.2.4), no gene assigned. MetaNetX MNXR614.
- N-acetyl-L-aspartate(2-) + H2O → Acetate + L-aspartate in the cytosol. N-Acetyl-L-Aspartate Amidohydrolase (EC 3.5.1.15), encoded by g.29563.CDS.1339. MetaNetX MNXR101806.
- L-aspartate + ATP + L-citrulline → AMP + N(omega)-(L-Arginino)succinate + H+ + Diphosphate in the cytosol. Argininosuccinate Synthase (EC 6.3.4.5), encoded by 1121102.3.902_23.peg. Rhea 10935; KEGG R01954; MetaNetX MNXR95949.
- N(omega)-(L-Arginino)succinate ⇌ L-arginine + Fumarate in the cytosol. Argininosuccinate Lyase (EC 4.3.2.1), encoded by 1121102.3.1429_25.peg or 1121102.3.1587_26.peg or 1121102.3.636_25.peg. Rhea 24023; KEGG R01086; MetaNetX MNXR95948.
- L-aspartate → Fumarate + Ammonium in the cytosol. L-aspartase (EC 4.3.1.1), encoded by 1121102.3.peg.997. Rhea 16604; KEGG R00490; MetaNetX MNXR96099.
- 2-Oxoglutarate + L-aspartate ⇌ L-glutamate + Oxaloacetate in the cytosol. Aspartate Transaminase (EC 2.6.1.1), encoded by 1121102.3.572.peg or 1121102.3.777.peg. Rhea 21827; KEGG R00355; MetaNetX MNXR96079.
- L-asparagine + H2O → L-aspartate + Ammonium in the cytosol. L-Asparagine Amidohydrolase / Cyanoamino Acid Metabolism / Nitrogen Metabolism Ec:3.5.1.1 Ec:3.5.1.38, encoded by 1121102.3.504_15.peg. MetaNetX MNXR81754.